N-glycan degradation in Klebsiella pneumoniae UHKPC23
Subsystem of AGORA2 Klebsiella pneumoniae UHKPC23, a genome-scale metabolic model of Klebsiella pneumoniae UHKPC23, version 2.01. It holds 10 reactions and 16 genes.
Reactions are grouped by the subsystem they have in other AGORA2 strains.

reaction | equation | compartment | EC | gene rule | PMID
AFFH: alpha-L-fucoside fucohydrolase | alpha-L-Fucoside + H2O <=> L-fucose + alcohol | cytoplasm | - | WP_002888696.1 | -
ANANBGANANT: CMP-N-acetylneuraminate:alpha-N-acetylneuraminyl-2,3-beta-D-galactoside alpha-2,8-N-acetylneuraminyltransferase | CMP-N-acetyl-beta-neuraminate(2-) + alpha-N-acetylneuraminosyl-(2->3)-beta-D-galactosyl-(1->4)-beta-D-glucosylceramide(1-) <=> CMP + GD3 + H+ | cytoplasm | - | HK30_RS04185 or WP_004144656.1 | -
ANANGAANT: CMP-N-acetylneuraminate:alpha-N-acetylneuraminyl-2,3-beta-D-galactoside alpha-2,8-N-acetylneuraminyltransferase | alpha-N-Acetylneuraminyl-2,3-beta-D-galactosyl-R + CMP-N-acetyl-beta-neuraminate(2-) <=> alpha-N-Acetylneuraminyl-2,8-alpha-N-acetylneuraminyl-2,3-beta-D- galactosyl-R + CMP + H+ | cytoplasm | - | WP_004144656.1 or HK30_RS04185 | -
ANH: Acylneuraminyl hydrolase | N-acetylneuraminate + GT1b <=> GQ1 + H2O | cytoplasm | - | WP_002912825.1 or WP_004151964.1 or HK30_RS08165 or HK30_RS01115 or HK30_RS22735 | -
ANMNLH: Acylneuraminyl hydrolase | N-acetylneuraminate + D-galactosyl-N-acylsphingosine + H+ <=> N-Acetylneuraminyl-Galactosylceramide + H2O | cytoplasm | - | HK30_RS22735 or WP_004151964.1 or WP_002912825.1 or HK30_RS01115 or HK30_RS08165 | -
BDMMH: beta-D-mannoside mannohydrolase | beta-D-Mannoside + H2O <=> D-Mannose + ROH | cytoplasm | - | HK30_RS04975 | -
DGGH: D-Glucoside glucohydrolase | D-Glucoside + H2O <=> D-glucose + ROH | cytoplasm | 3.2.1.20, 3.2.1.22 | HK30_RS04975 | -
BGALPPH: beta-L-galactose-1-phosphate phosphohydrolase | D-galactopyranose 1-phosphate + H2O <=> L-Galactose + phosphate | cytoplasm | - | WP_002911505.1 | -
GAGDGGCGH: D-Galactosyl-N-acetyl-D-galactosaminyl-(N-acetylneuraminyl)-D- galactosyl-D-glucosylceramide galactohydrolase | ganglioside GM1 + H2O <=> N-Acetyl-D-galactosaminyl-1,4-beta-N-acetylneuraminyl-2,3-alpha-D- galactosyl-1,4-beta-D-glucosylceramide + D-Galactose | cytoplasm | - | HK30_RS19445 or HK30_RS14570 or HK30_RS04475 or WP_002892001.1 | -
GALGGT: UDP-alpha-D-galactose:D-galactosyl-(1->4)-beta-D-glucosyl-R 3-beta-galactosyltransferase | D-Galactosyl-1,4-beta-D-glucosyl-R + UDP-D-galactose(2-) <=> D-Galactosyl-1,3-beta-D-galactosyl-1,4-beta-D-glucosyl-R + H+ + UDP | cytoplasm | - | HK30_RS21995 or WP_002889374.1 | -

Genes: WP_002888696.1, HK30_RS04185, WP_004144656.1, WP_002912825.1, WP_004151964.1, HK30_RS08165, HK30_RS01115, HK30_RS22735, HK30_RS04975, WP_002911505.1, HK30_RS19445, HK30_RS14570, HK30_RS04475, WP_002892001.1, HK30_RS21995, WP_002889374.1